Galactose metabolism in Bifidobacteriaceae bacterium NR017
Subsystem of 2021361.5 (emmamglass/Gardnerella_Pangenome), a genome-scale metabolic model of Bifidobacteriaceae bacterium NR017. It holds 5 reactions and 7 genes.
The model file names no subsystems; reactions are grouped by the subsystem or pathway that their identifiers have in BiGG, VMH, KEGG or MetaCyc, so a group may be only a fragment of its pathway.
The model names genes by KEGG entries, such as arh:AHiyo8_44430. These are probably homologs, not this organism's own genes.

1. Galactan Galactohydrolase (rxn07043_c), EC 3.2.1.145, 3.2.1.23
   H2O -> beta D-Galactose  (cytosol)
   Genes: arh:AHiyo8_44430 or bbp:BBPR_0482

2. Lactose galactohydrolase (rxn35560_c), EC 3.2.1.108
   beta-Lactose + H2O <-> beta D-Galactose + ALPHA-D-GLUCOSE  (cytosol)
   Genes: bbp:BBPR_0482

3. Sucrose Alpha-Glucohydrolase (rxn33488_c), EC 3.2.1.10, 3.2.1.20, 3.2.1.26
   Sucrose + H2O <-> D-Fructose + ALPHA-D-GLUCOSE  (cytosol)
   Genes: gwc:GWCH70_0704 or gva:HMPREF0424_1332

4. 4-epimerase (rxn38829_c), EC 5.1.3.2
   UDP-glucose <-> UDP-galactose  (cytosol)
   Genes: gva:HMPREF0424_1119

5. UDP-D-galactopyranose furanomutase (rxn00358_c), EC 5.4.99.9
   UDP-galactose <-> UDP-D-galacto-1,4-furanose  (cytosol)
   Genes: lacy:A4V08_23345 or gva:HMPREF0424_1179

Genes: arh:AHiyo8_44430, bbp:BBPR_0482, gwc:GWCH70_0704, gva:HMPREF0424_1332, gva:HMPREF0424_1119, lacy:A4V08_23345, gva:HMPREF0424_1179